Biosynthesis of nucleotide sugars - Streptococcus pyogenes MGAS5005 (serotype M1)
KEGG pathway spz01250
Organism: Streptococcus pyogenes MGAS5005 (serotype M1) (Prokaryotes > Bacteria > Bacilli > Streptococcus)
The steps and any description are KEGG's general ones. This genome's genes are matched to them by orthology.
Class: Pathway map

UDP-MurNAc biosynthesis, Fru-6P => UDP-MurNAc (module M00995, complete in this genome):
1) D-Fructose 6-phosphate => D-Glucosamine 6-phosphate. L-Glutamine + D-Fructose 6-phosphate <=> L-Glutamate + D-Glucosamine 6-phosphate (R00768, EC 2.6.1.16). Catalysed by glutamine---fructose-6-phosphate transaminase (isomerizing): glmS (M5005_Spy0986).
2) D-Glucosamine 6-phosphate => alpha-D-Glucosamine 1-phosphate. alpha-D-Glucosamine 1-phosphate <=> D-Glucosamine 6-phosphate (R02060, EC 5.4.2.10). Catalysed by phosphoglucosamine mutase: femD (M5005_Spy0763).
3) alpha-D-Glucosamine 1-phosphate => N-Acetyl-alpha-D-glucosamine 1-phosphate. Acetyl-CoA + alpha-D-Glucosamine 1-phosphate <=> CoA + N-Acetyl-alpha-D-glucosamine 1-phosphate (R05332, EC 2.3.1.157). Catalysed by bifunctional UDP-N-acetylglucosamine pyrophosphorylase / glucosamine-1-phosphate N-acetyltransferase: gcaD (M5005_Spy0362).
4) N-Acetyl-alpha-D-glucosamine 1-phosphate => UDP-N-acetyl-alpha-D-glucosamine. UTP + N-Acetyl-alpha-D-glucosamine 1-phosphate <=> Diphosphate + UDP-N-acetyl-alpha-D-glucosamine (R00416, EC 2.7.7.23). Catalysed by bifunctional UDP-N-acetylglucosamine pyrophosphorylase / glucosamine-1-phosphate N-acetyltransferase: gcaD.
5) UDP-N-acetyl-alpha-D-glucosamine => UDP-N-acetyl-3-(1-carboxyvinyl)-D-glucosamine. Phosphoenolpyruvate + UDP-N-acetyl-alpha-D-glucosamine <=> UDP-N-acetyl-3-(1-carboxyvinyl)-D-glucosamine + Orthophosphate (R00660, EC 2.5.1.7). Catalysed by UDP-N-acetylglucosamine 1-carboxyvinyltransferase: murA (M5005_Spy0584), murZ (M5005_Spy1107).
6) UDP-N-acetyl-3-(1-carboxyvinyl)-D-glucosamine => UDP-N-acetylmuramate. UDP-N-acetylmuramate + NAD+ <=> UDP-N-acetyl-3-(1-carboxyvinyl)-D-glucosamine + NADH + H+ (R03191, EC 1.3.1.98). Catalysed by UDP-N-acetylmuramate dehydrogenase: murB (M5005_Spy0825). Alternatively: UDP-N-acetylmuramate + NADP+ <=> UDP-N-acetyl-3-(1-carboxyvinyl)-D-glucosamine + NADPH + H+ (R03192, EC 1.3.1.98). Catalysed by UDP-N-acetylmuramate dehydrogenase: murB.

dTDP-L-Rha biosynthesis, Glc-1P => dTDP-L-Rha (module M00793, complete in this genome):
1) D-Glucose 1-phosphate => dTDP-glucose. dTTP + D-Glucose 1-phosphate <=> Diphosphate + dTDP-glucose (R02328, EC 2.7.7.24). Catalysed by glucose-1-phosphate thymidylyltransferase: cpsFO (M5005_Spy0734).
2) dTDP-glucose => dTDP-4-oxo-6-deoxy-D-glucose. dTDP-glucose <=> dTDP-4-oxo-6-deoxy-D-glucose + H2O (R06513, EC 4.2.1.46). Catalysed by dTDP-glucose 4,6-dehydratase: cpsFQ (M5005_Spy0736).
3) dTDP-4-oxo-6-deoxy-D-glucose <=> dTDP-4-dehydro-beta-L-rhamnose (R06514, EC 5.1.3.13). Catalysed by dTDP-4-dehydrorhamnose 3,5-epimerase: cpsFP (M5005_Spy0735).
4) dTDP-4-dehydro-beta-L-rhamnose => dTDP-L-rhamnose. dTDP-L-rhamnose + NADP+ <=> dTDP-4-dehydro-beta-L-rhamnose + NADPH + H+ (R02777, EC 1.1.1.133). Catalysed by dTDP-4-dehydrorhamnose reductase: rmlD (M5005_Spy0602).

UDP-Glc biosynthesis, Glc => UDP-Glc (module M00549, complete in this genome):
1) alpha-D-Glucose => alpha-D-Glucose 6-phosphate. ATP + alpha-D-Glucose <=> ADP + alpha-D-Glucose 6-phosphate (R01786, EC 2.7.1.2). Catalysed by glucokinase: glcK (M5005_Spy1257).
2) alpha-D-Glucose 6-phosphate => D-Glucose 1-phosphate. D-Glucose 1-phosphate <=> alpha-D-Glucose 6-phosphate (R00959, EC 5.4.2.2). Catalysed by phosphoglucomutase: pgmA (M5005_Spy0938), M5005_Spy1235.
3) D-Glucose 1-phosphate => UDP-glucose. UTP + D-Glucose 1-phosphate <=> Diphosphate + UDP-glucose (R00289, EC 2.7.7.9). Catalysed by UTP--glucose-1-phosphate uridylyltransferase: hasC.2 (M5005_Spy0192), hasC (M5005_Spy1853).

Further reactions:
- D-Fructose 6-phosphate <=> D-Mannose 6-phosphate. D-Mannose 6-phosphate <=> D-Fructose 6-phosphate (R00772, EC 5.3.1.8). Catalysed by mannose-6-phosphate isomerase: pmi (M5005_Spy1538).
- UDP-glucose => UDP-glucuronate. UDP-glucose + H2O + 2 NAD+ <=> UDP-glucuronate + 2 NADH + 2 H+ (R00286, EC 1.1.1.22). Catalysed by UDPglucose 6-dehydrogenase: M5005_Spy0449, hasB (M5005_Spy1852).
- alpha-D-Glucose 6-phosphate <=> D-Fructose 6-phosphate (R13199, EC 5.3.1.9). Catalysed by glucose-6-phosphate isomerase: pgi (M5005_Spy0185).
- D-Fructose => D-Fructose 6-phosphate. ATP + D-Fructose <=> ADP + D-Fructose 6-phosphate (R00760, EC 2.7.1.4). Catalysed by fructokinase: scrK (M5005_Spy1539).

Modules complete in this genome:
- UDP-Glc biosynthesis, Glc => UDP-Glc (M00549)
- dTDP-L-Rha biosynthesis, Glc-1P => dTDP-L-Rha (M00793)
- UDP-GlcNAc biosynthesis, prokaryotes, Fru-6P => UDP-GlcNAc (M00909)
- UDP-MurNAc biosynthesis, Fru-6P => UDP-MurNAc (M00995)
